One subsystem of iECs_1301_b (domvie/RobustQ), a genome-scale metabolic model of an organism or community that the file does not name: 9 reactions and 8 genes.

- O2 + Aminoacetone + H2O → Ammonium + Methylglyoxal + Hydrogen peroxide in the cytoplasm. Aminoacetone:oxygen oxidoreductase(deaminating)(flavin-containing) (EC 1.4.3.21, 1.4.3.4, 1.4.3.6), no gene assigned.
- Methylglyoxal + H+ + NADPH → Acetol + NADP+ in the cytoplasm. aldose reductase (methylglyoxal) (EC 1.1.1, 1.1.1.-), encoded by ECs3896 or ECs0203 or ECs2490 or ECs3885.
- Methylglyoxal + H2O → D-Lactate + H+ in the cytoplasm. glyoxalase III (EC 4.2.1.130), no gene assigned.
- Methylglyoxal + NADH + H+ → NAD+ + D-Lactaldehyde in the cytoplasm. D-Lactaldehyde:NAD+ 1-oxidoreductase (EC 1.1.1.78, 1.1.1.79), encoded by ECs4874.
- D-Lactaldehyde + H+ + NADH ⇌ NAD+ + (R)-Propane-1,2-diol in the cytoplasm. lacaldehyde reductase (R-propane-1,2-diol forming) (EC 1.1.1.77), no gene assigned.
- Methylglyoxal + NADPH + H+ → NADP+ + L-Lactaldehyde in the cytoplasm. L-Lactaldehyde:NADP+ 1-oxidoreductase (EC 1.1.1.283, 1.2.1.49), no gene assigned.
- Methylglyoxal + Reduced glutathione → (R)-S-Lactoylglutathione in the cytoplasm. lactoylglutathione lyase (EC 4.4.1.5), encoded by ECs2360.
- H2O + (R)-S-Lactoylglutathione → Reduced glutathione + D-Lactate + H+ in the cytoplasm. hydroxyacylglutathione hydrolase (EC 3.1.2.6), encoded by ECs0208.
- Dihydroxyacetone phosphate → Methylglyoxal + Phosphate in the cytoplasm. methylglyoxal synthase (EC 4.2.3.3), encoded by ECs1047.

Genes: ECs3896, ECs0203, ECs2490, ECs3885, ECs0208, ECs4874, ECs2360, ECs1047

Subsystem: Methylglyoxal Metabolism